One subsystem of AGORA2 Bacteroides dorei CL02T12C06, a genome-scale metabolic model of Bacteroides dorei CL02T12C06, version 2.01: 13 reactions and 24 genes.

1. D-Glutamate hydro-lyase (cyclizing)
   D-Glutamate <-> 5-Oxo-D-proline + H2O  (cytosol)
   Genes: GKD17_RS04010 [WP_007836776.1] or WP_007842291.1 or HMPREF1064_RS01950

2. glutamate racemase, EC 5.1.1.3
   D-Glutamate <-> L-glutamate  (cytosol)
   Genes: 997876.3.1909.peg
   MetaNetX MNXR31606

3. L-Alanine Transaminase, EC 2.6.1.2
   2-Oxoglutarate + L-alanine <-> L-glutamate + Pyruvate  (cytosol)
   Genes: 997876.3.2737.peg
   Rhea 19456; KEGG R00258; MetaNetX MNXR95698

4. ATP:L-glutamate 1-phosphotransferase
   ATP + L-glutamate + H+ <-> ADP + L-Glutamyl 1-phosphate  (cytosol)
   Genes: GKD17_RS04330 [WP_007836912.1] or HMPREF1064_RS19415

5. Glutamine Synthetase, EC 6.3.1.2
   ATP + L-glutamate + Ammonium -> ADP + L-glutamine + H+ + phosphate  (cytosol)
   Genes: 997876.3.3751_18.peg or 997876.3.3793_19.peg or 997876.3.401_19.peg
   Rhea 16172; KEGG R00253; MetaNetX MNXR100024

6. glutaminase, EC 1.4.1.13, 1.4.7.1, 3.5.1.2, 3.5.1.38, 4.3.3.6, 6.3.4.2, 6.3.5.2, 6.3.5.4, 6.3.5.5
   L-glutamine + H2O -> L-glutamate + Ammonium  (cytosol)
   Genes: 997876.3.1248.peg or 997876.3.2706.peg
   Rhea 15892; KEGG R00256; MetaNetX MNXR100030

7. Glutamate Decarboxylase, EC 4.1.1.15
   L-glutamate + H+ -> 4-Aminobutanoate + CO2  (cytosol)
   Genes: (HMPREF1064_RS12255 or WP_007846513.1) or speA [WP_005838815.1]
   Rhea 17788; KEGG R00261; MetaNetX MNXR95942

8. glutamate dehydrogenase (NAD), EC 1.4.1.4
   L-glutamate + H2O + NAD+ -> 2-Oxoglutarate + H+ + NADH + Ammonium  (cytosol)
   Genes: 997876.3.4673_6.peg or 997876.3.4680_6_8.peg
   MetaNetX MNXR82979

9. glutamate dehydrogenase (NADP), EC 1.4.1.4
   L-glutamate + H2O + NADP+ <-> 2-Oxoglutarate + H+ + NADPH + Ammonium  (cytosol)
   Genes: 997876.3.4680_6_8.peg
   MetaNetX MNXR82980

10. L-Glutamate:NADP+ oxidoreductase (transaminating), EC 1.4.1.13
   2 L-glutamate + NADP+ <-> 2-Oxoglutarate + L-glutamine + H+ + NADPH  (cytosol)
   Genes: (HMPREF1064_RS04665 or HMPREF1064_RS12790) and HMPREF1064_RS12795
   MetaNetX MNXR31609

11. glutamate synthase (NADH2), EC 1.4.1.13
   2-Oxoglutarate + L-glutamine + H+ + NADH -> 2 L-glutamate + NAD+  (cytosol)
   Genes: 997876.3.2583_2.peg or 997876.3.2584_1.peg or 997876.3.49_2.peg
   MetaNetX MNXR31608

12. 1-pyrroline-5-carboxylate dehydrogenase, EC 1.5.1.12
   1-Pyrroline-5-carboxylate + 2 H2O + NAD+ -> L-glutamate + H+ + NADH  (cytosol)
   Genes: HMPREF1064_RS24575
   MetaNetX MNXR69619

13. 1-pyrroline-5-carboxylate dehydrogenase, EC 1.5.1.12
   L-Glutamate 5-semialdehyde + H2O + NAD+ -> L-glutamate + 2 H+ + NADH  (cytosol)
   Genes: HMPREF1064_RS24575
   MetaNetX MNXR32297

Genes: 997876.3.2737.peg, GKD17_RS04330, HMPREF1064_RS19415, 997876.3.3751_18.peg, 997876.3.3793_19.peg, 997876.3.401_19.peg, HMPREF1064_RS12255, WP_007846513.1, speA, 997876.3.4673_6.peg, 997876.3.4680_6_8.peg, GKD17_RS04010, WP_007842291.1, HMPREF1064_RS01950, 997876.3.1248.peg, 997876.3.2706.peg, HMPREF1064_RS04665, HMPREF1064_RS12790, HMPREF1064_RS12795, 997876.3.1909.peg, 997876.3.2583_2.peg, 997876.3.2584_1.peg, 997876.3.49_2.peg, HMPREF1064_RS24575

Subsystem: Glutamate metabolism